Reactions with no subsystem in Streptococcus agalactiae MRI Z1 198
Subsystem of AGORA2 Streptococcus agalactiae MRI Z1 198, a genome-scale metabolic model of Streptococcus agalactiae MRI Z1 198, version 2.01. It holds 13 reactions and 18 genes.

- ADP [cytosol] + 4 proton [extracellular space] + hydrogenphosphate [cytosol] => ATP [cytosol] + Water [cytosol] + 3 proton [cytosol]. ATP synthase (four protons for one ATP) (EC 3.6.3.14), encoded by unknown genes and SAG0111_RS115785 and unknown genes and SAG0111_RS115775 and (WP_000068054.1 or SAG0111_RS115790) and SAG0111_RS115770 and SAG0111_RS115780.
- 2 proton [cytosol] + 0.5 O2 [cytosol] + Ubiquinol-8 [cytosol] => Water [cytosol] + 2 proton [extracellular space] + Ubiquinone-8 [cytosol]. cytochrome oxidase bd (ubiquinol-8: 2 protons) (EC 1.10.3.14), encoded by 1154835.3.1619.peg or 1154835.3.1620.peg.
- proton + Nicotinamide adenine dinucleotide - reduced + Riboflavin => Nicotinamide adenine dinucleotide + Reduced riboflavin in the cytosol. flavin reductase (NAD) (EC 1.5.1.36, 1.5.1.41), encoded by SAG0111_RS120445.
- Reduced ferredoxin + Nicotinamide adenine dinucleotide phosphate <=> Oxidized ferredoxin + proton + Nicotinamide adenine dinucleotide phosphate - reduced in the cytosol. ferredoxin oxidoreductase (EC 1.18.1.2), encoded by WP_001044158.1.
- Hydrogen [cytosol] + 2 proton [cytosol] + Ubiquinone-8 [cytosol] => 2 proton [extracellular space] + Ubiquinol-8 [cytosol]. hydrogenase (ubiquinone-8: 2 protons) (EC 1.12.99.6), encoded by unknown genes and (SAG0111_RS112950 or WP_000151500.1) and unknown genes.
- proton + Nicotinamide adenine dinucleotide - reduced + Ubiquinone-8 => Nicotinamide adenine dinucleotide + Ubiquinol-8 in the cytosol. NADH dehydrogenase (ubiquinone-8 ) (EC 1.6.5.3), encoded by SAG0111_RS112955 or WP_000659009.1 or QOR44_RS02615 [WP_000367664.1] or SAG0111_RS115270.
- 4.5 proton [cytosol] + Nicotinamide adenine dinucleotide - reduced [cytosol] + Ubiquinone-8 [cytosol] => 3.5 proton [extracellular space] + Nicotinamide adenine dinucleotide [cytosol] + Ubiquinol-8 [cytosol]. NADH dehydrogenase (ubiquinone-8 & 3.5 protons) (EC 1.6.5.3), encoded by nox [WP_000036813.1] or WP_000137253.1.
- 2-Demethylmenaquinone 8 [cytosol] + 3.8 proton [cytosol] + Nicotinamide adenine dinucleotide - reduced [cytosol] => 2-Demethylmenaquinol 8 [cytosol] + 2.8 proton [extracellular space] + Nicotinamide adenine dinucleotide [cytosol]. NADH dehydrogenase (demethylmenaquinone-8 & 2.8 protons) (EC 1.6.5.3), encoded by WP_000137253.1 or nox [WP_000036813.1].
- 2-Demethylmenaquinone 8 + proton + Nicotinamide adenine dinucleotide - reduced => 2-Demethylmenaquinol 8 + Nicotinamide adenine dinucleotide in the cytosol. NADH dehydrogenase (demethylmenaquinone-8 & 0 protons) (EC 1.6.5.3), encoded by SAG0111_RS115270 or QOR44_RS02615 [WP_000367664.1] or WP_000659009.1 or SAG0111_RS112955.
- 2 proton [cytosol] + Menaquinol 8 [cytosol] + 0.5 O2 [cytosol] => Water [cytosol] + 2 proton [extracellular space] + Menaquinone 8 [cytosol]. cytochrome oxidase bd (menaquinol-8: 2 protons) (EC 1.10.3.12), encoded by 1154835.3.1619.peg or 1154835.3.1620.peg.
- proton + Menaquinone 8 + Nicotinamide adenine dinucleotide - reduced => Menaquinol 8 + Nicotinamide adenine dinucleotide in the cytosol. NADH dehydrogenase (menaquinone-8 & 0 protons) (EC 1.6.5.3), encoded by QOR44_RS02615 [WP_000367664.1] or SAG0111_RS115270 or WP_000659009.1 or SAG0111_RS112955.
- 3 proton [cytosol] + Menaquinone 8 [cytosol] + Nicotinamide adenine dinucleotide - reduced [cytosol] => 2 proton [extracellular space] + Menaquinol 8 [cytosol] + Nicotinamide adenine dinucleotide [cytosol]. NADH dehydrogenase (menaquinone-8 & 2 protons) (EC 1.6.5.3), encoded by WP_000137253.1 or nox [WP_000036813.1].
- 0.0079397 10-Formyltetrahydrofolate + 0.0079397 2-Demethylmenaquinone 8 + 0.0079397 5-Methyltetrahydrofolate + 0.0079397 acyl carrier protein + 0.0018061 Peptidoglycan polymer (n subunits) + 0.0079397 Adenosylcobalamin + 0.0018061 Anteisoheptadecanoyllipoteichoic acid (n=24), linked, unsubstituted + 0.0018061 Anteisoheptadecanoyllipoteichoic acid (n=24), linked, N-acetyl-D-glucosamine + 0.0018061 Anteisoheptadecanoyllipoteichoic acid (n=24), linked, D-alanine substituted + 0.0018061 Anteisoheptadecanoyllipoteichoic acid (n=24), linked, glucose substituted + 0.26756 L-alanine + 0.0079397 S-Adenosyl-L-methionine + 0.1934 L-arginine + 0.14833 L-asparagine + 0.14833 L-aspartate + 41.2914 ATP + 0.0079397 calcium(2+) + 0.0079397 Chloride + 0.0085871 cardiolipin (tetraoctadecanoyl, n-C18:0) + 0.0085871 cardiolipin (14-methyl-hexadecanoyl, anteiso-C17) + 0.0085871 cardiolipin (15-methyl-hexadecanoyl, iso-C17) + 0.0079397 Coenzyme A + 0.0079397 Co2+ + 0.026124 CTP + 0.0079397 Cu2+ + 0.056954 L-cysteine + 0.017417 dATP + 0.0094609 dCTP + 0.0094609 dGTP + DNA replication + 0.017417 dTTP + 0.0079397 Flavin adenine dinucleotide oxidized + 0.0079397 Fe2+ + 0.0079397 Fe3+ + 0.261 L-glutamine + 0.261 L-glutamate + 0.40933 Glycine + 0.0018061 glycerol teichoic acid (n=45), linked, unsubstituted + 0.0018061 glycerol teichoic acid (n=45), linked, D-ala substituted + 0.0018061 glycerol teichoic acid (n=45), linked, glucose substituted + 0.0079397 Reduced glutathione + 0.042403 GTP + 41.257 proton + 0.081948 L-histidine + 0.0018061 Isoheptadecanoyllipoteichoic acid (n=24), linked, unsubstituted + 0.0018061 Isoheptadecanoyllipoteichoic acid (n=24), linked, N-acetyl-D-glucosamine + 0.0018061 Isoheptadecanoyllipoteichoic acid (n=24), linked, D-alanine substituted + 0.0018061 Isoheptadecanoyllipoteichoic acid (n=24), linked, glucose substituted + 0.27043 L-isoleucine + 0.0079397 potassium + 0.34746 L-leucine + 0.3237 L-lysine + 0.1135 L-methionine + 0.0079397 magnesium + 0.0079397 Mn2+ + 0.0079397 Menaquinone 8 + 0.0079397 Nicotinamide adenine dinucleotide + 0.0079397 Nicotinamide adenine dinucleotide phosphate + 0.0085871 phosphatidylethanolamine (dioctadecanoyl, n-C18:0) + 0.0085871 Phosphatidylethanolamine (14-methyl-hexadecanoyl, anteiso-C17) + 0.0085871 Phosphatidylethanolamine (15-methyl-hexadecanoyl, iso-C17) + 0.0085871 Phosphatidylglycerol (dioctadecanoyl, n-C18:0) + 0.0085871 Phosphatidylglycerol (14-methyl-hexadecanoyl, anteiso-C17) + 0.0085871 Phosphatidylglycerol (15-methyl-hexadecanoyl, iso-C17) + 0.17619 L-phenylalanine + 0.0079397 Protoheme + 0.16103 L-proline + Protein biosynthesis + 0.0079397 Putrescine + 0.0079397 Pyridoxal 5-phosphate + 0.0079397 Ubiquinone-8 + 0.0079397 Riboflavin + RNA transcription + 0.21675 L-serine + 0.0079397 Siroheme + 0.0079397 sulfate + 0.0079397 Spermidine + 0.0018061 Stearoyllipoteichoic acid (n=24), linked, unsubstituted + 0.0018061 Stearoyllipoteichoic acid (n=24), linked, N-acetyl-D-glucosamine + 0.0018061 Stearoyllipoteichoic acid (n=24), linked, D-alanine substituted + 0.0018061 Stearoyllipoteichoic acid (n=24), linked, glucose substituted + 0.0018061 minor teichoic acid (acetylgalactosamine glucose phosphate, n=30) + 0.0079397 5,6,7,8-Tetrahydrofolate + 0.0079397 Thiamine diphosphate + 0.18684 L-threonine + 0.054496 L-tryptophan + 0.11104 L-tyrosine + 0.0018061 Undecaprenyl diphosphate + 0.028225 UTP + 0.30772 L-valine + 0.0079397 Zinc => 0.0072242 Peptidoglycan polymer (n-1 subunits) + 41.257 ADP + 0.0079397 apoprotein + Produced biomass + 0.0079397 Cobinamide + 0.0079397 5,6-Dimethylbenzimidazole + 45.354 Water + 41.2491 hydrogenphosphate + 0.1849 Diphosphate in the cytosol. bio1, no gene assigned.

Genes: SAG0111_RS115785, SAG0111_RS115775, WP_000068054.1, SAG0111_RS115790, SAG0111_RS115770, SAG0111_RS115780, 1154835.3.1619.peg, 1154835.3.1620.peg, SAG0111_RS120445, WP_001044158.1, SAG0111_RS112950, WP_000151500.1, QOR44_RS02615, SAG0111_RS115270, WP_000659009.1, SAG0111_RS112955, nox, WP_000137253.1